consensus_com (YunliEricHsieh/IMIC): Reactions with no subsystem (part 48 of 162)
Organism: an organism or community that the file does not name
46886 reactions and 11786 genes.

11922. MNXR149018_c7_r
   2 MNXM1 + MNXM10 + MNXM732179 → H2O + MNXM8 + MNXM1057  (cytosol_7)
   Genes: HLX49_RS01000 or HLX49_RS00770 or HLX49_RS00710 or HLX49_RS02945 or HLX49_RS06010 or HLX49_RS05990 or HLX49_RS06195 or HLX49_RS12535 or HLX49_RS12975 or HLX49_RS14125 or HLX49_RS14525

11923. MNXR149018_c7
   H2O + MNXM8 + MNXM1057 → 2 MNXM1 + MNXM10 + MNXM732179  (cytosol_7)
   Genes: HLX49_RS01000 or HLX49_RS00770 or HLX49_RS00710 or HLX49_RS02945 or HLX49_RS06010 or HLX49_RS05990 or HLX49_RS06195 or HLX49_RS12535 or HLX49_RS12975 or HLX49_RS14125 or HLX49_RS14525

11924. MNXR101326_c7_r
   2 MNXM1 + MNXM10 + MNXM91418 → H2O + MNXM8 + MNXM5416  (cytosol_7)
   Genes: HLX49_RS01000 or HLX49_RS02945 or HLX49_RS06010 or HLX49_RS05990 or HLX49_RS06195 or HLX49_RS12535 or HLX49_RS12975 or HLX49_RS14125 or HLX49_RS14525

11925. MNXR101326_c7
   H2O + MNXM8 + MNXM5416 → 2 MNXM1 + MNXM10 + MNXM91418  (cytosol_7)
   Genes: HLX49_RS01000 or HLX49_RS02945 or HLX49_RS06010 or HLX49_RS05990 or HLX49_RS06195 or HLX49_RS12535 or HLX49_RS12975 or HLX49_RS14125 or HLX49_RS14525

11926. MNXR104368_c7_r
   2 MNXM1 + MNXM10 + MNXM1757 → H2O + MNXM8 + MNXM1763  (cytosol_7)
   Genes: HLX49_RS06010

11927. MNXR104368_c7
   H2O + MNXM8 + MNXM1763 → 2 MNXM1 + MNXM10 + MNXM1757  (cytosol_7)
   Genes: HLX49_RS06010

11928. MNXR101805_c7_r
   2 MNXM1 + MNXM10 + MNXM2083 → H2O + MNXM8 + MNXM1527  (cytosol_7)
   Genes: HLX49_RS01000 or HLX49_RS00770 or HLX49_RS00710 or HLX49_RS02945 or HLX49_RS06010 or HLX49_RS05990 or HLX49_RS06195 or HLX49_RS12535 or HLX49_RS12975 or HLX49_RS14125 or HLX49_RS14525

11929. MNXR101805_c7
   H2O + MNXM8 + MNXM1527 → 2 MNXM1 + MNXM10 + MNXM2083  (cytosol_7)
   Genes: HLX49_RS01000 or HLX49_RS00770 or HLX49_RS00710 or HLX49_RS02945 or HLX49_RS06010 or HLX49_RS05990 or HLX49_RS06195 or HLX49_RS12535 or HLX49_RS12975 or HLX49_RS14125 or HLX49_RS14525

11930. MNXR109411_c7_r
   2 MNXM1 + MNXM10 + MNXM4764 → H2O + MNXM8 + MNXM5879  (cytosol_7)
   Genes: HLX49_RS01000 or HLX49_RS00710 or HLX49_RS02945 or HLX49_RS06010 or HLX49_RS05990 or HLX49_RS06195 or HLX49_RS12535 or HLX49_RS12975 or HLX49_RS14125 or HLX49_RS14525

11931. MNXR109411_c7
   H2O + MNXM8 + MNXM5879 → 2 MNXM1 + MNXM10 + MNXM4764  (cytosol_7)
   Genes: HLX49_RS01000 or HLX49_RS00710 or HLX49_RS02945 or HLX49_RS06010 or HLX49_RS05990 or HLX49_RS06195 or HLX49_RS12535 or HLX49_RS12975 or HLX49_RS14125 or HLX49_RS14525

11932. MNXR109444_c7_r
   MNXM1 + MNXM10 + MNXM2194 → MNXM8 + MNXM3180  (cytosol_7)
   Genes: HLX49_RS01000 or HLX49_RS02945 or HLX49_RS06010 or HLX49_RS05990 or HLX49_RS06195 or HLX49_RS12535 or HLX49_RS14525

11933. MNXR109444_c7
   MNXM8 + MNXM3180 → MNXM1 + MNXM10 + MNXM2194  (cytosol_7)
   Genes: HLX49_RS01000 or HLX49_RS02945 or HLX49_RS06010 or HLX49_RS05990 or HLX49_RS06195 or HLX49_RS12535 or HLX49_RS14525

11934. MNXR109445_c7_r
   2 MNXM1 + MNXM10 + MNXM2088 → H2O + MNXM8 + MNXM2194  (cytosol_7)
   Genes: HLX49_RS01000 or HLX49_RS02945 or HLX49_RS06010 or HLX49_RS05990 or HLX49_RS06195 or HLX49_RS12535 or HLX49_RS14525

11935. MNXR109445_c7
   H2O + MNXM8 + MNXM2194 → 2 MNXM1 + MNXM10 + MNXM2088  (cytosol_7)
   Genes: HLX49_RS01000 or HLX49_RS02945 or HLX49_RS06010 or HLX49_RS05990 or HLX49_RS06195 or HLX49_RS12535 or HLX49_RS14525

11936. MNXR109457_c7_r
   2 MNXM1 + MNXM10 + MNXM1468 → H2O + MNXM8 + MNXM1816  (cytosol_7)
   Genes: HLX49_RS01000 or HLX49_RS00770 or HLX49_RS00710 or HLX49_RS02945 or HLX49_RS06010 or HLX49_RS05990 or HLX49_RS06195 or HLX49_RS12535 or HLX49_RS12975 or HLX49_RS14125 or HLX49_RS14525

11937. MNXR109457_c7
   H2O + MNXM8 + MNXM1816 → 2 MNXM1 + MNXM10 + MNXM1468  (cytosol_7)
   Genes: HLX49_RS01000 or HLX49_RS00770 or HLX49_RS00710 or HLX49_RS02945 or HLX49_RS06010 or HLX49_RS05990 or HLX49_RS06195 or HLX49_RS12535 or HLX49_RS12975 or HLX49_RS14125 or HLX49_RS14525

11938. MNXR100670_c7_r
   2 MNXM1 + MNXM10 + MNXM5467 → H2O + MNXM8 + MNXM2927  (cytosol_7)
   Genes: HLX49_RS02945 or HLX49_RS06010 or HLX49_RS05990 or HLX49_RS06195 or HLX49_RS12535 or HLX49_RS12975 or HLX49_RS14125

11939. MNXR100670_c7
   H2O + MNXM8 + MNXM2927 → 2 MNXM1 + MNXM10 + MNXM5467  (cytosol_7)
   Genes: HLX49_RS02945 or HLX49_RS06010 or HLX49_RS05990 or HLX49_RS06195 or HLX49_RS12535 or HLX49_RS12975 or HLX49_RS14125

11940. MNXR149252_c7_r
   MNXM1 + MNXM10 + MNXM5635 → MNXM8 + MNXM734595  (cytosol_7)
   Genes: HLX49_RS03040 or HLX49_RS09490

11941. MNXR149252_c7
   MNXM8 + MNXM734595 → MNXM1 + MNXM10 + MNXM5635  (cytosol_7)
   Genes: HLX49_RS03040 or HLX49_RS09490

11942. MNXR138038_c7_r
   MNXM1 + MNXM10 + MNXM1711 → MNXM8 + MNXM1670  (cytosol_7)
   Genes: HLX49_RS06735

11943. MNXR138038_c7
   MNXM8 + MNXM1670 → MNXM1 + MNXM10 + MNXM1711  (cytosol_7)
   Genes: HLX49_RS06735

11944. MNXR103375_c7_r
   2 MNXM1 + MNXM10 + MNXM2414 → H2O + MNXM8 + MNXM2149  (cytosol_7)
   Genes: HLX49_RS01000 or HLX49_RS00770 or HLX49_RS00710 or HLX49_RS02945 or HLX49_RS06010 or HLX49_RS05990 or HLX49_RS06195 or HLX49_RS12535 or HLX49_RS12975 or HLX49_RS14125 or HLX49_RS14525

11945. MNXR103375_c7
   H2O + MNXM8 + MNXM2149 → 2 MNXM1 + MNXM10 + MNXM2414  (cytosol_7)
   Genes: HLX49_RS01000 or HLX49_RS00770 or HLX49_RS00710 or HLX49_RS02945 or HLX49_RS06010 or HLX49_RS05990 or HLX49_RS06195 or HLX49_RS12535 or HLX49_RS12975 or HLX49_RS14125 or HLX49_RS14525

11946. MNXR110642_c7_r
   MNXM1 + MNXM10 + MNXM6043 → MNXM8 + MNXM6494  (cytosol_7)
   Genes: HLX49_RS06735

11947. MNXR110642_c7
   MNXM8 + MNXM6494 → MNXM1 + MNXM10 + MNXM6043  (cytosol_7)
   Genes: HLX49_RS06735

11948. MNXR110652_c7_r
   MNXM1 + MNXM10 + MNXM4972 → MNXM8 + MNXM4910  (cytosol_7)
   Genes: HLX49_RS06735

11949. MNXR110652_c7
   MNXM8 + MNXM4910 → MNXM1 + MNXM10 + MNXM4972  (cytosol_7)
   Genes: HLX49_RS06735

11950. MNXR110697_c7_r
   2 MNXM1 + MNXM10 + MNXM1949 → H2O + MNXM8 + MNXM434  (cytosol_7)
   Genes: HLX49_RS01000 or HLX49_RS06010 or HLX49_RS05990 or HLX49_RS12535 or HLX49_RS14525

11951. MNXR109737_c7
   MNXM9 + MNXM434 → MNXM280 + MNXM726339  (cytosol_7)
   Genes: HLX49_RS06015 or HLX49_RS10345

11952. MNXR104650_c7_r
   5 MNXM1 + 3 MNXM738702 + MNXM726339 → 3 H2O + 3 MNXM5 + MNXM124865  (cytosol_7)
   Genes: HLX49_RS05515 or HLX49_RS05510

11953. MNXR97007_c7
   MNXM418 + MNXM124865 → MNXM26 + MNXM738068  (cytosol_7)
   Genes: HLX49_RS04570 or HLX49_RS08290

11954. MNXR108502_c7_r
   MNXM26 + MNXM725881 → MNXM1 + MNXM1104266 + MNXM733969  (cytosol_7)
   Genes: HLX49_RS09310

11955. MNXR111474_c7
   MNXM1104266 + MNXM738499 → MNXM727276 + MNXM731117  (cytosol_7)
   Genes: HLX49_RS00580 or HLX49_RS03045 or HLX49_RS09485 or HLX49_RS10375

11956. MNXR190690_c7
   MNXM727276 + MNXM1872 → H2O + MNXM1104266 + MNXM480  (cytosol_7)
   Genes: HLX49_RS12120

11957. MNXR111478_c7
   MNXM1104266 + MNXM738494 → MNXM727276 + MNXM731112  (cytosol_7)
   Genes: HLX49_RS00580 or HLX49_RS03045 or HLX49_RS09485 or HLX49_RS10375

11958. MNXR109642_c7
   MNXM727276 + MNXM735308 → MNXM1 + MNXM1104266 + MNXM1104318  (cytosol_7)
   Genes: HLX49_RS00580 or HLX49_RS03045 or HLX49_RS09485 or HLX49_RS10375

11959. MNXR111482_c7
   MNXM1104266 + MNXM731086 → MNXM727276 + MNXM731107  (cytosol_7)
   Genes: HLX49_RS00580 or HLX49_RS03045 or HLX49_RS09485 or HLX49_RS10375

11960. MNXR111059_c7
   MNXM3 + MNXM727276 + MNXM3318 → MNXM11 + MNXM728294 + MNXM3070  (cytosol_7)
   Genes: HLX49_RS05890 or HLX49_RS07620 or HLX49_RS08420 or HLX49_RS11070

11961. MNXR134815_c7
   MNXM3 + MNXM727276 + MNXM3990 → MNXM11 + MNXM728294 + MNXM5743  (cytosol_7)
   Genes: HLX49_RS00815 or HLX49_RS06820 or HLX49_RS07370 or HLX49_RS07620 or HLX49_RS08420 or HLX49_RS10385 or HLX49_RS10390

11962. MNXR136204_c7
   MNXM66 + MNXM5743 → MNXM727276 + MNXM9623  (cytosol_7)
   Genes: HLX49_RS11535

11963. MNXR134816_c7
   MNXM3 + MNXM727276 + MNXM4586 → MNXM11 + MNXM728294 + MNXM5745  (cytosol_7)
   Genes: HLX49_RS00815 or HLX49_RS06820 or HLX49_RS07370 or HLX49_RS07620 or HLX49_RS08420 or HLX49_RS10385 or HLX49_RS10390

11964. MNXR136206_c7
   MNXM66 + MNXM5745 → MNXM727276 + MNXM9604  (cytosol_7)
   Genes: HLX49_RS11535

11965. MNXR134817_c7
   MNXM3 + MNXM727276 + MNXM3272 → MNXM11 + MNXM728294 + MNXM5744  (cytosol_7)
   Genes: HLX49_RS00815 or HLX49_RS06820 or HLX49_RS07370 or HLX49_RS07620 or HLX49_RS08420 or HLX49_RS10385 or HLX49_RS10390

11966. MNXR136205_c7
   MNXM66 + MNXM5744 → MNXM727276 + MNXM9622  (cytosol_7)
   Genes: HLX49_RS11535

11967. MNXR134818_c7
   MNXM3 + MNXM727276 + MNXM3273 → MNXM11 + MNXM728294 + MNXM5746  (cytosol_7)
   Genes: HLX49_RS00815 or HLX49_RS06820 or HLX49_RS07370 or HLX49_RS07620 or HLX49_RS08420 or HLX49_RS10385 or HLX49_RS10390

11968. MNXR136207_c7
   MNXM66 + MNXM5746 → MNXM727276 + MNXM9621  (cytosol_7)
   Genes: HLX49_RS11535

11969. MNXR134819_c7
   MNXM3 + MNXM727276 + MNXM4587 → MNXM11 + MNXM728294 + MNXM5742  (cytosol_7)
   Genes: HLX49_RS00815 or HLX49_RS06820 or HLX49_RS07370 or HLX49_RS07620 or HLX49_RS08420 or HLX49_RS10385 or HLX49_RS10390

11970. MNXR136203_c7
   MNXM66 + MNXM5742 → MNXM727276 + MNXM9603  (cytosol_7)
   Genes: HLX49_RS11535

11971. MNXR134820_c7
   MNXM3 + MNXM727276 + MNXM734130 → MNXM11 + MNXM728294 + MNXM5741  (cytosol_7)
   Genes: HLX49_RS00815 or HLX49_RS06820 or HLX49_RS07370 or HLX49_RS07620 or HLX49_RS08420 or HLX49_RS10385 or HLX49_RS10390

11972. MNXR136202_c7
   MNXM66 + MNXM5741 → MNXM727276 + MNXM9620  (cytosol_7)
   Genes: HLX49_RS11535

11973. MNXR111670_c7
   MNXM727276 + MNXM733979 → MNXM1104266 + MNXM738155  (cytosol_7)
   Genes: HLX49_RS00580 or HLX49_RS03045 or HLX49_RS09485 or HLX49_RS10375

11974. MNXR111520_c7
   MNXM1104266 + MNXM1104405 → MNXM727276 + MNXM91783  (cytosol_7)
   Genes: HLX49_RS00580 or HLX49_RS03045 or HLX49_RS09485 or HLX49_RS10375

11975. MNXR111674_c7
   MNXM727276 + MNXM738151 → MNXM1 + MNXM1104266 + MNXM1104459  (cytosol_7)
   Genes: HLX49_RS00580 or HLX49_RS03045 or HLX49_RS09485 or HLX49_RS10375

11976. MNXR111536_c7
   MNXM1104266 + MNXM1106061 → MNXM727276 + MNXM739237  (cytosol_7)
   Genes: HLX49_RS00580 or HLX49_RS03045 or HLX49_RS09485 or HLX49_RS10375

11977. MNXR191037_c7
   MNXM3 + MNXM727276 + MNXM750 → MNXM1 + MNXM11 + MNXM728294 + MNXM1093479  (cytosol_7)
   Genes: HLX49_RS00815 or HLX49_RS06820 or HLX49_RS07370 or HLX49_RS07620 or HLX49_RS08420 or HLX49_RS10385 or HLX49_RS10390

11978. MNXR145814_c7
   2 H2O + MNXM1 + MNXM5613 → MNXM729302 + MNXM1105732  (cytosol_7)
   Genes: HLX49_RS08170

11979. MNXR154652_c7_r
   MNXM1105732 + MNXM142 → H2O + MNXM1092536  (cytosol_7)
   Genes: HLX49_RS05375

11980. MNXR154652_c7
   H2O + MNXM1092536 → MNXM1105732 + MNXM142  (cytosol_7)
   Genes: HLX49_RS05375

11981. MNXR154654_c7_r
   MNXM1105732 + MNXM29 → H2O + MNXM1092540  (cytosol_7)
   Genes: HLX49_RS05375

11982. MNXR154654_c7
   H2O + MNXM1092540 → MNXM1105732 + MNXM29  (cytosol_7)
   Genes: HLX49_RS05375

11983. MNXR137143_c7_r
   MNXM741173 + MNXM1105732 → H2O + MNXM8263  (cytosol_7)
   Genes: HLX49_RS05375

11984. MNXR137143_c7
   H2O + MNXM8263 → MNXM741173 + MNXM1105732  (cytosol_7)
   Genes: HLX49_RS05375

11985. MNXR154655_c7_r
   MNXM1105732 + MNXM1106762 → H2O + MNXM1092539  (cytosol_7)
   Genes: HLX49_RS05375

11986. MNXR154655_c7
   H2O + MNXM1092539 → MNXM1105732 + MNXM1106762  (cytosol_7)
   Genes: HLX49_RS05375

11987. MNXR154656_c7_r
   MNXM1105732 + MNXM1107769 → H2O + MNXM1092538  (cytosol_7)
   Genes: HLX49_RS05375

11988. MNXR154656_c7
   H2O + MNXM1092538 → MNXM1105732 + MNXM1107769  (cytosol_7)
   Genes: HLX49_RS05375

11989. MNXR134413_c7_r
   MNXM1105732 + MNXM12354 → H2O + MNXM163857  (cytosol_7)
   Genes: HLX49_RS03430

11990. MNXR134413_c7
   H2O + MNXM163857 → MNXM1105732 + MNXM12354  (cytosol_7)
   Genes: HLX49_RS03430

11991. MNXR109738_c7_r
   MNXM1105732 + MNXM434 → MNXM23 + MNXM282  (cytosol_7)
   Genes: HLX49_RS03675 or HLX49_RS10335

11992. MNXR96943_c7_r
   MNXM23 + MNXM729302 + MNXM735173 → H2O + MNXM927  (cytosol_7)
   Genes: HLX49_RS00440 or HLX49_RS06915 or HLX49_RS09375

11993. MNXR96943_c7
   H2O + MNXM927 → MNXM23 + MNXM729302 + MNXM735173  (cytosol_7)
   Genes: HLX49_RS00440 or HLX49_RS06915 or HLX49_RS09375

11994. MNXR190694_c7_r
   MNXM23 + MNXM1705 → MNXM1103847 + MNXM256  (cytosol_7)
   Genes: HLX49_RS00190 or HLX49_RS06015 or HLX49_RS10345

11995. MNXR188297_c7
   MNXM1103847 → MNXM1638  (cytosol_7)
   Genes: HLX49_RS00200

11996. MNXR188297_c7_r
   MNXM1638 → MNXM1103847  (cytosol_7)
   Genes: HLX49_RS00200

11997. MNXR142260_c7_r
   MNXM256 + MNXM740145 → MNXM1024 + MNXM739354  (cytosol_7)
   Genes: HLX49_RS11470 or HLX49_RS13680 or HLX49_RS16745 and HLX49_RS13675

11998. MNXR144603_c7_r
   MNXM256 + MNXM730790 → MNXM1024 + MNXM739428  (cytosol_7)
   Genes: HLX49_RS11470 or HLX49_RS13680 or HLX49_RS16745 and HLX49_RS13675

11999. MNXR142264_c7_r
   MNXM256 + MNXM738205 → MNXM1024 + MNXM739352  (cytosol_7)
   Genes: HLX49_RS11470 or HLX49_RS13680 or HLX49_RS16745 and HLX49_RS13675

12000. MNXR134416_c7_r
   MNXM23 + MNXM732376 → MNXM1105732 + MNXM305  (cytosol_7)
   Genes: HLX49_RS03675 or HLX49_RS10335 or HLX49_RS11360

12001. MNXR145814_c7_r
   MNXM729302 + MNXM1105732 → 2 H2O + MNXM1 + MNXM5613  (cytosol_7)
   Genes: HLX49_RS08170

12002. MNXR136189_c7
   MNXM1 + MNXM91692 → MNXM13 + MNXM91271  (cytosol_7)
   Genes: HLX49_RS14615

12003. MNXR192681_c7
   MNXM1 + MNXM1106786 → MNXM13 + MNXM6673  (cytosol_7)
   Genes: HLX49_RS14615

12004. MNXR100560_c7
   MNXM1 + MNXM91071 → MNXM13 + MNXM6748  (cytosol_7)
   Genes: HLX49_RS14615

12005. MNXR145766_c7
   MNXM1 + MNXM738702 + MNXM727389 → MNXM5 + MNXM7517  (cytosol_7)
   Genes: HLX49_RS13940

12006. MNXR152663_c7
   MNXM5 + MNXM728567 → MNXM1 + MNXM738702 + MNXM728615  (cytosol_7)
   Genes: HLX49_RS00815 or HLX49_RS03160 or HLX49_RS07370 or HLX49_RS07620 or HLX49_RS08420 or HLX49_RS10385 or HLX49_RS10390 or HLX49_RS11755

12007. MNXR189353_c7
   H2O + MNXM1 + MNXM1104781 → MNXM1105905  (cytosol_7)
   Genes: HLX49_RS08410

12008. MNXR148109_c7
   H2O + MNXM1105905 → 2 MNXM1 + MNXM727276 + MNXM1105919  (cytosol_7)
   Genes: HLX49_RS00765

12009. MNXR191939_c7
   MNXM1 + MNXM738702 + MNXM1108176 → MNXM5 + MNXM1233  (cytosol_7)
   Genes: HLX49_RS00955 or HLX49_RS10760

12010. MNXR192072_c7_r
   MNXM8 + MNXM1233 → MNXM1 + MNXM10 + MNXM1108175  (cytosol_7)
   Genes: HLX49_RS00955 or HLX49_RS10760

12011. MNXR110845_c7_r
   MNXM1 + MNXM10 + MNXM1107851 → MNXM8 + MNXM3633  (cytosol_7)
   Genes: HLX49_RS06380 or HLX49_RS08325

12012. MNXR110845_c7
   MNXM8 + MNXM3633 → MNXM1 + MNXM10 + MNXM1107851  (cytosol_7)
   Genes: HLX49_RS06380 or HLX49_RS08325

12013. MNXR110855_c7_r
   2 MNXM1 + MNXM10 + MNXM1475 → H2O + MNXM8 + MNXM2121  (cytosol_7)
   Genes: HLX49_RS06010 or HLX49_RS06195 or HLX49_RS12535 or HLX49_RS12975 or HLX49_RS14125

12014. MNXR110855_c7
   H2O + MNXM8 + MNXM2121 → 2 MNXM1 + MNXM10 + MNXM1475  (cytosol_7)
   Genes: HLX49_RS06010 or HLX49_RS06195 or HLX49_RS12535 or HLX49_RS12975 or HLX49_RS14125

12015. MNXR153353_c7_r
   MNXM1 + MNXM10 + MNXM733586 → MNXM8 + MNXM733956  (cytosol_7)
   Genes: HLX49_RS04835

12016. MNXR153353_c7
   MNXM8 + MNXM733956 → MNXM1 + MNXM10 + MNXM733586  (cytosol_7)
   Genes: HLX49_RS04835

12017. MNXR145167_c7_r
   MNXM1 + MNXM10 + MNXM1105946 → MNXM8 + MNXM729189  (cytosol_7)
   Genes: HLX49_RS03040 or HLX49_RS09490

12018. MNXR145167_c7
   MNXM8 + MNXM729189 → MNXM1 + MNXM10 + MNXM1105946  (cytosol_7)
   Genes: HLX49_RS03040 or HLX49_RS09490

12019. MNXR147857_c7_r
   MNXM1 + MNXM10 + MNXM733553 → MNXM8 + MNXM740827  (cytosol_7)
   Genes: HLX49_RS00955 or HLX49_RS10760

12020. MNXR147857_c7
   MNXM8 + MNXM740827 → MNXM1 + MNXM10 + MNXM733553  (cytosol_7)
   Genes: HLX49_RS00955 or HLX49_RS10760

12021. MNXR144969_c7_r
   MNXM1 + MNXM10 + MNXM741253 → MNXM8 + MNXM731218  (cytosol_7)
   Genes: HLX49_RS13670 or HLX49_RS16735

12022. MNXR144969_c7
   MNXM8 + MNXM731218 → MNXM1 + MNXM10 + MNXM741253  (cytosol_7)
   Genes: HLX49_RS13670 or HLX49_RS16735

12023. MNXR111262_c7_r
   2 MNXM1 + MNXM10 + MNXM737 → H2O + MNXM8 + MNXM2483  (cytosol_7)
   Genes: HLX49_RS01000 or HLX49_RS00770 or HLX49_RS00710 or HLX49_RS02945 or HLX49_RS06010 or HLX49_RS05990 or HLX49_RS06195 or HLX49_RS12535 or HLX49_RS12975 or HLX49_RS14125 or HLX49_RS14525

12024. MNXR111261_c7
   H2O + MNXM5 + MNXM2483 → 2 MNXM1 + MNXM738702 + MNXM737  (cytosol_7)
   Genes: HLX49_RS16110

12025. MNXR146406_c7
   MNXM1 + MNXM20 + MNXM799 → MNXM13 + MNXM730932  (cytosol_7)
   Genes: HLX49_RS06835

12026. MNXR150169_c7
   MNXM730932 → MNXM23 + MNXM727528  (cytosol_7)
   Genes: HLX49_RS06830

12027. MNXR145550_c7_r
   MNXM23 + MNXM25 → MNXM1108543  (cytosol_7)
   Genes: HLX49_RS07030

12028. MNXR146939_c7_r
   MNXM23 + MNXM69 → MNXM1106168  (cytosol_7)
   Genes: HLX49_RS03865

12029. MNXR146939_c7
   MNXM1106168 → MNXM23 + MNXM69  (cytosol_7)
   Genes: HLX49_RS03865

12030. MNXR100364_c7
   MNXM741173 + MNXM69 → MNXM20 + MNXM29  (cytosol_7)
   Genes: HLX49_RS00895

12031. MNXR190730_c7
   MNXM20 + MNXM728337 → MNXM1103447 + MNXM741173  (cytosol_7)
   Genes: HLX49_RS00920

12032. MNXR190730_c7_r
   MNXM1103447 + MNXM741173 → MNXM20 + MNXM728337  (cytosol_7)
   Genes: HLX49_RS00920

12033. MNXR102220_c7
   MNXM20 + MNXM741175 → MNXM741173 + MNXM1093051  (cytosol_7)
   Genes: HLX49_RS07690

12034. MNXR103352_c7
   H2O + MNXM8 + MNXM1093051 → 2 MNXM1 + MNXM10 + MNXM741173  (cytosol_7)
   Genes: HLX49_RS01000 or HLX49_RS00710 or HLX49_RS06010 or HLX49_RS05990 or HLX49_RS06195 or HLX49_RS12535 or HLX49_RS14125 or HLX49_RS14525

12035. MNXR191302_c7_r
   MNXM1 + MNXM10 + MNXM731117 → MNXM8 + MNXM1106940  (cytosol_7)
   Genes: HLX49_RS03040 or HLX49_RS09490

12036. MNXR191300_c7
   MNXM1106940 → H2O + MNXM731119  (cytosol_7)
   Genes: HLX49_RS08410

12037. MNXR191300_c7_r
   H2O + MNXM731119 → MNXM1106940  (cytosol_7)
   Genes: HLX49_RS08410

12038. MNXR191302_c7
   MNXM8 + MNXM1106940 → MNXM1 + MNXM10 + MNXM731117  (cytosol_7)
   Genes: HLX49_RS03040 or HLX49_RS09490

12039. MNXR191306_c7_r
   MNXM1 + MNXM10 + MNXM731112 → MNXM8 + MNXM1106938  (cytosol_7)
   Genes: HLX49_RS03040 or HLX49_RS09490

12040. MNXR191304_c7
   MNXM1106938 → H2O + MNXM731114  (cytosol_7)
   Genes: HLX49_RS08410

12041. MNXR191304_c7_r
   H2O + MNXM731114 → MNXM1106938  (cytosol_7)
   Genes: HLX49_RS08410

12042. MNXR191306_c7
   MNXM8 + MNXM1106938 → MNXM1 + MNXM10 + MNXM731112  (cytosol_7)
   Genes: HLX49_RS03040 or HLX49_RS09490

12043. MNXR191310_c7_r
   MNXM1 + MNXM10 + MNXM731107 → MNXM8 + MNXM1106936  (cytosol_7)
   Genes: HLX49_RS03040 or HLX49_RS09490

12044. MNXR191308_c7
   MNXM1106936 → H2O + MNXM731109  (cytosol_7)
   Genes: HLX49_RS08410

12045. MNXR191308_c7_r
   H2O + MNXM731109 → MNXM1106936  (cytosol_7)
   Genes: HLX49_RS08410

12046. MNXR191310_c7
   MNXM8 + MNXM1106936 → MNXM1 + MNXM10 + MNXM731107  (cytosol_7)
   Genes: HLX49_RS03040 or HLX49_RS09490

12047. MNXR189195_c7_r
   MNXM1 + MNXM10 + MNXM91783 → MNXM8 + MNXM1103305  (cytosol_7)
   Genes: HLX49_RS03040 or HLX49_RS09490

12048. MNXR189195_c7
   MNXM8 + MNXM1103305 → MNXM1 + MNXM10 + MNXM91783  (cytosol_7)
   Genes: HLX49_RS03040 or HLX49_RS09490

12049. MNXR150118_c7_r
   MNXM1 + MNXM10 + MNXM739237 → MNXM8 + MNXM730604  (cytosol_7)
   Genes: HLX49_RS03040 or HLX49_RS09490

12050. MNXR150118_c7
   MNXM8 + MNXM730604 → MNXM1 + MNXM10 + MNXM739237  (cytosol_7)
   Genes: HLX49_RS03040 or HLX49_RS09490

12051. MNXR111673_c7_r
   MNXM1 + MNXM10 + MNXM738151 → MNXM8 + MNXM738112  (cytosol_7)
   Genes: HLX49_RS03040 or HLX49_RS09490

12052. MNXR111673_c7
   MNXM8 + MNXM738112 → MNXM1 + MNXM10 + MNXM738151  (cytosol_7)
   Genes: HLX49_RS03040 or HLX49_RS09490

12053. MNXR95733_c7_r
   2 MNXM1 + MNXM10 + MNXM1043 → H2O + MNXM8 + MNXM7260  (cytosol_7)
   Genes: HLX49_RS01000 or HLX49_RS02945 or HLX49_RS06010 or HLX49_RS05990 or HLX49_RS06195 or HLX49_RS12535 or HLX49_RS12975 or HLX49_RS14125 or HLX49_RS14525

12054. MNXR95733_c7
   H2O + MNXM8 + MNXM7260 → 2 MNXM1 + MNXM10 + MNXM1043  (cytosol_7)
   Genes: HLX49_RS01000 or HLX49_RS02945 or HLX49_RS06010 or HLX49_RS05990 or HLX49_RS06195 or HLX49_RS12535 or HLX49_RS12975 or HLX49_RS14125 or HLX49_RS14525

12055. MNXR135721_c7
   MNXM3 + MNXM740696 + MNXM1043 → MNXM1 + MNXM11 + MNXM728294 + MNXM728618  (cytosol_7)
   Genes: HLX49_RS11750

12056. MNXR111785_c7
   H2O + MNXM1 + MNXM6115 → MNXM729302 + MNXM6908  (cytosol_7)

12057. MNXR111786_c7
   MNXM9 + MNXM6908 → MNXM1993 + MNXM5554  (cytosol_7)
   Genes: HLX49_RS01180

12058. MNXR190472_c7
   MNXM1104453 + MNXM1993 → MNXM11 + MNXM6123  (cytosol_7)
   Genes: HLX49_RS15935

12059. MNXR111786_c7_r
   MNXM1993 + MNXM5554 → MNXM9 + MNXM6908  (cytosol_7)
   Genes: HLX49_RS01180

12060. MNXR107431_c7
   MNXM9 + MNXM730841 → MNXM1 + MNXM1103205 + MNXM1094080  (cytosol_7)
   Genes: HLX49_RS01180

12061. MNXR108259_c7
   MNXM1 + MNXM738702 + MNXM735438 + MNXM828 → H2O + MNXM5 + MNXM961  (cytosol_7)
   Genes: HLX49_RS14115

12062. MNXR147860_c7
   MNXM5 + MNXM740827 → MNXM1 + MNXM738702 + MNXM733553  (cytosol_7)
   Genes: HLX49_RS00955 or HLX49_RS10760

12063. MNXR148456_c7
   H2O + MNXM1 + MNXM734337 → MNXM741173 + MNXM726749  (cytosol_7)
   Genes: HLX49_RS04190

12064. MNXR149049_c7
   H2O + MNXM726749 → MNXM1 + MNXM29 + MNXM726965  (cytosol_7)
   Genes: HLX49_RS00065

12065. MNXR188902_c7
   2 MNXM1 + 2 MNXM738702 + MNXM617 → 2 MNXM5 + MNXM1103936  (cytosol_7)
   Genes: HLX49_RS00735 or HLX49_RS01010 or HLX49_RS09185 or HLX49_RS10945 or HLX49_RS16670 and HLX49_RS12040

12066. MNXR191201_c7_r
   MNXM1 + MNXM1103936 + MNXM257 + MNXM1105928 → MNXM1107623 + MNXM234 + MNXM1102150  (cytosol_7)
   Genes: HLX49_RS14830

12067. MNXR162602_c7
   MNXM1103553 + MNXM1107623 → H2O + MNXM1105927 + MNXM344  (cytosol_7)
   Genes: HLX49_RS03790

12068. MNXR145803_c7
   H2O + MNXM344 → MNXM1 + MNXM11 + MNXM736654  (cytosol_7)
   Genes: HLX49_RS15980

12069. MNXR137622_c7
   12 MNXM1 + 8 MNXM738702 + 4 MNXM731940 + MNXM8756 → 4 H2O + 8 MNXM5 + 4 MNXM13 + 4 MNXM740696 + MNXM8748  (cytosol_7)
   Genes: HLX49_RS07780 or HLX49_RS16155

12070. MNXR111838_c7
   H2O + MNXM5 + MNXM2968 → 2 MNXM1 + MNXM738702 + MNXM5656  (cytosol_7)
   Genes: HLX49_RS01000 or HLX49_RS02945 or HLX49_RS06010 or HLX49_RS05990 or HLX49_RS06195 or HLX49_RS12535 or HLX49_RS12975 or HLX49_RS14125 or HLX49_RS14525

12071. MNXR137623_c7
   12 MNXM1 + 8 MNXM738702 + 4 MNXM731940 + MNXM7450 → 4 H2O + 8 MNXM5 + 4 MNXM13 + 4 MNXM740696 + MNXM8750  (cytosol_7)
   Genes: HLX49_RS07780 or HLX49_RS16155

12072. MNXR191122_c7
   MNXM5 + MNXM162 → MNXM738702 + MNXM20 + MNXM13  (cytosol_7)
   Genes: HLX49_RS05270

12073. MNXR103337_c7
   MNXM20 + MNXM118 → MNXM741173 + MNXM422  (cytosol_7)
   Genes: HLX49_RS03675

12074. MNXR103470_c7
   MNXM422 → H2O + MNXM1880  (cytosol_7)
   Genes: HLX49_RS07690

12075. MNXR114986_c7
   2 H2O + MNXM8 + MNXM1880 → 2 MNXM1 + MNXM10 + MNXM192  (cytosol_7)
   Genes: HLX49_RS06010 or HLX49_RS05990 or HLX49_RS12535 or HLX49_RS12975 or HLX49_RS14125

12076. MNXR95735_c7_r
   2 MNXM1 + MNXM10 + MNXM402 → H2O + MNXM8 + MNXM11432  (cytosol_7)
   Genes: HLX49_RS01000 or HLX49_RS02945 or HLX49_RS06010 or HLX49_RS05990 or HLX49_RS06195 or HLX49_RS12535 or HLX49_RS12975 or HLX49_RS14125 or HLX49_RS14525

12077. MNXR95735_c7
   H2O + MNXM8 + MNXM11432 → 2 MNXM1 + MNXM10 + MNXM402  (cytosol_7)
   Genes: HLX49_RS01000 or HLX49_RS02945 or HLX49_RS06010 or HLX49_RS05990 or HLX49_RS06195 or HLX49_RS12535 or HLX49_RS12975 or HLX49_RS14125 or HLX49_RS14525

12078. MNXR95737_c7_r
   2 MNXM1 + MNXM10 + MNXM314 → H2O + MNXM8 + MNXM13002  (cytosol_7)
   Genes: HLX49_RS01000 or HLX49_RS02945 or HLX49_RS06010 or HLX49_RS05990 or HLX49_RS06195 or HLX49_RS12535 or HLX49_RS12975 or HLX49_RS14125 or HLX49_RS14525

12079. MNXR95737_c7
   H2O + MNXM8 + MNXM13002 → 2 MNXM1 + MNXM10 + MNXM314  (cytosol_7)
   Genes: HLX49_RS01000 or HLX49_RS02945 or HLX49_RS06010 or HLX49_RS05990 or HLX49_RS06195 or HLX49_RS12535 or HLX49_RS12975 or HLX49_RS14125 or HLX49_RS14525

12080. MNXR152954_c7_r
   2 MNXM1 + MNXM10 + MNXM3382 → H2O + MNXM8 + MNXM730613  (cytosol_7)
   Genes: HLX49_RS01000 or HLX49_RS02945 or HLX49_RS06010 or HLX49_RS05990 or HLX49_RS06195 or HLX49_RS12535 or HLX49_RS12975 or HLX49_RS14125 or HLX49_RS14525

12081. MNXR152954_c7
   H2O + MNXM8 + MNXM730613 → 2 MNXM1 + MNXM10 + MNXM3382  (cytosol_7)
   Genes: HLX49_RS01000 or HLX49_RS02945 or HLX49_RS06010 or HLX49_RS05990 or HLX49_RS06195 or HLX49_RS12535 or HLX49_RS12975 or HLX49_RS14125 or HLX49_RS14525

12082. MNXR95759_c7_r
   2 MNXM1 + MNXM10 + MNXM7416 → H2O + MNXM8 + MNXM8711  (cytosol_7)
   Genes: HLX49_RS01000 or HLX49_RS02945 or HLX49_RS06010 or HLX49_RS05990 or HLX49_RS06195 or HLX49_RS12535 or HLX49_RS12975 or HLX49_RS14125 or HLX49_RS14525

12083. MNXR95759_c7
   H2O + MNXM8 + MNXM8711 → 2 MNXM1 + MNXM10 + MNXM7416  (cytosol_7)
   Genes: HLX49_RS01000 or HLX49_RS02945 or HLX49_RS06010 or HLX49_RS05990 or HLX49_RS06195 or HLX49_RS12535 or HLX49_RS12975 or HLX49_RS14125 or HLX49_RS14525

12084. MNXR95760_c7_r
   2 MNXM1 + MNXM10 + MNXM750 → H2O + MNXM8 + MNXM2705  (cytosol_7)
   Genes: HLX49_RS01000 or HLX49_RS00770 or HLX49_RS00710 or HLX49_RS02945 or HLX49_RS06010 or HLX49_RS05990 or HLX49_RS06195 or HLX49_RS12535 or HLX49_RS12975 or HLX49_RS14125 or HLX49_RS14525

12085. MNXR95760_c7
   H2O + MNXM8 + MNXM2705 → 2 MNXM1 + MNXM10 + MNXM750  (cytosol_7)
   Genes: HLX49_RS01000 or HLX49_RS00770 or HLX49_RS00710 or HLX49_RS02945 or HLX49_RS06010 or HLX49_RS05990 or HLX49_RS06195 or HLX49_RS12535 or HLX49_RS12975 or HLX49_RS14125 or HLX49_RS14525

12086. MNXR95761_c7_r
   2 MNXM1 + MNXM10 + MNXM12480 → H2O + MNXM8 + MNXM19927  (cytosol_7)
   Genes: HLX49_RS01000 or HLX49_RS02945 or HLX49_RS06010 or HLX49_RS05990 or HLX49_RS06195 or HLX49_RS12535 or HLX49_RS12975 or HLX49_RS14125 or HLX49_RS14525

12087. MNXR95761_c7
   H2O + MNXM8 + MNXM19927 → 2 MNXM1 + MNXM10 + MNXM12480  (cytosol_7)
   Genes: HLX49_RS01000 or HLX49_RS02945 or HLX49_RS06010 or HLX49_RS05990 or HLX49_RS06195 or HLX49_RS12535 or HLX49_RS12975 or HLX49_RS14125 or HLX49_RS14525

12088. MNXR152922_c7_r
   MNXM1 + MNXM10 + MNXM20 → MNXM8 + MNXM733231  (cytosol_7)
   Genes: HLX49_RS10180 or HLX49_RS10190

12089. MNXR152922_c7
   MNXM8 + MNXM733231 → MNXM1 + MNXM10 + MNXM20  (cytosol_7)
   Genes: HLX49_RS10180 or HLX49_RS10190

12090. MNXR111769_c7_r
   MNXM1 + MNXM10 + MNXM20 → MNXM8 + MNXM1101251  (cytosol_7)
   Genes: HLX49_RS10180 or HLX49_RS10190

12091. MNXR111769_c7
   MNXM8 + MNXM1101251 → MNXM1 + MNXM10 + MNXM20  (cytosol_7)
   Genes: HLX49_RS10180 or HLX49_RS10190

12092. MNXR95106_c7_r
   MNXM1 + MNXM10 + MNXM6955 → H2O + MNXM8 + MNXM3196  (cytosol_7)
   Genes: HLX49_RS14340

12093. MNXR95106_c7
   H2O + MNXM8 + MNXM3196 → MNXM1 + MNXM10 + MNXM6955  (cytosol_7)
   Genes: HLX49_RS14340

12094. MNXR111837_c7_r
   2 MNXM1 + MNXM10 + MNXM5656 → H2O + MNXM8 + MNXM2968  (cytosol_7)
   Genes: HLX49_RS01000 or HLX49_RS02945 or HLX49_RS06010 or HLX49_RS05990 or HLX49_RS06195 or HLX49_RS12535 or HLX49_RS12975 or HLX49_RS14125 or HLX49_RS14525

12095. MNXR111837_c7
   H2O + MNXM8 + MNXM2968 → 2 MNXM1 + MNXM10 + MNXM5656  (cytosol_7)
   Genes: HLX49_RS01000 or HLX49_RS02945 or HLX49_RS06010 or HLX49_RS05990 or HLX49_RS06195 or HLX49_RS12535 or HLX49_RS12975 or HLX49_RS14125 or HLX49_RS14525

12096. MNXR111858_c7_r
   MNXM1 + MNXM10 + MNXM3835 → MNXM8 + MNXM6074  (cytosol_7)
   Genes: HLX49_RS06735

12097. MNXR111858_c7
   MNXM8 + MNXM6074 → MNXM1 + MNXM10 + MNXM3835  (cytosol_7)
   Genes: HLX49_RS06735

12098. MNXR111859_c7_r
   2 MNXM1 + MNXM10 + MNXM6085 → H2O + MNXM8 + MNXM3835  (cytosol_7)
   Genes: HLX49_RS01000 or HLX49_RS02945 or HLX49_RS06010 or HLX49_RS05990 or HLX49_RS06195 or HLX49_RS12535 or HLX49_RS12975 or HLX49_RS14125 or HLX49_RS14525

12099. MNXR111859_c7
   H2O + MNXM8 + MNXM3835 → 2 MNXM1 + MNXM10 + MNXM6085  (cytosol_7)
   Genes: HLX49_RS01000 or HLX49_RS02945 or HLX49_RS06010 or HLX49_RS05990 or HLX49_RS06195 or HLX49_RS12535 or HLX49_RS12975 or HLX49_RS14125 or HLX49_RS14525

12100. MNXR111862_c7_r
   MNXM1 + MNXM10 + MNXM6125 → MNXM8 + MNXM6882  (cytosol_7)
   Genes: HLX49_RS06735

12101. MNXR111862_c7
   MNXM8 + MNXM6882 → MNXM1 + MNXM10 + MNXM6125  (cytosol_7)
   Genes: HLX49_RS06735

12102. MNXR150234_c7_r
   2 MNXM1 + MNXM10 + MNXM726250 → H2O + MNXM8 + MNXM730481  (cytosol_7)
   Genes: HLX49_RS01000 or HLX49_RS02945 or HLX49_RS06010 or HLX49_RS05990 or HLX49_RS06195 or HLX49_RS12535 or HLX49_RS12975 or HLX49_RS14125

12103. MNXR150234_c7
   H2O + MNXM8 + MNXM730481 → 2 MNXM1 + MNXM10 + MNXM726250  (cytosol_7)
   Genes: HLX49_RS01000 or HLX49_RS02945 or HLX49_RS06010 or HLX49_RS05990 or HLX49_RS06195 or HLX49_RS12535 or HLX49_RS12975 or HLX49_RS14125

12104. MNXR94915_c7_r
   2 MNXM1 + MNXM10 + MNXM4661 → H2O + MNXM8 + MNXM4040  (cytosol_7)
   Genes: HLX49_RS16110

12105. MNXR94915_c7
   H2O + MNXM8 + MNXM4040 → 2 MNXM1 + MNXM10 + MNXM4661  (cytosol_7)
   Genes: HLX49_RS16110

12106. MNXR95031_c7_r
   2 MNXM1 + MNXM10 + MNXM3331 → H2O + MNXM8 + MNXM4077  (cytosol_7)
   Genes: HLX49_RS16110

12107. MNXR95031_c7
   H2O + MNXM8 + MNXM4077 → 2 MNXM1 + MNXM10 + MNXM3331  (cytosol_7)
   Genes: HLX49_RS16110

12108. MNXR124968_c7_r
   2 MNXM1 + MNXM10 + MNXM1104585 → MNXM8 + MNXM10007  (cytosol_7)
   Genes: HLX49_RS10365

12109. MNXR125514_c7_r
   MNXM10007 → H2O + MNXM1 + MNXM1104649  (cytosol_7)
   Genes: HLX49_RS08410

12110. MNXR137624_c7
   15 MNXM1 + 10 MNXM738702 + 5 MNXM731940 + MNXM8603 → 5 H2O + 10 MNXM5 + 5 MNXM13 + 5 MNXM740696 + MNXM8998  (cytosol_7)
   Genes: HLX49_RS07780 or HLX49_RS16155

12111. MNXR173084_c7
   MNXM5 + MNXM3963 → MNXM738702 + MNXM20 + MNXM13  (cytosol_7)
   Genes: HLX49_RS05270

12112. MNXR104301_c7
   MNXM20 + MNXM729177 → MNXM741173 + MNXM1563  (cytosol_7)
   Genes: HLX49_RS06020 or HLX49_RS10355

12113. MNXR95852_c7
   MNXM741173 + MNXM1456 → MNXM20 + MNXM1482  (cytosol_7)
   Genes: HLX49_RS10705

12114. MNXR100642_c7
   H2O + MNXM1482 → MNXM9 + MNXM1281  (cytosol_7)
   Genes: HLX49_RS10660 or HLX49_RS13930

12115. MNXR191267_c7
   MNXM9 + MNXM1106995 → MNXM1105935 + MNXM1106067  (cytosol_7)
   Genes: HLX49_RS00270

12116. MNXR115123_c7
   MNXM9 + MNXM1106995 → MNXM1106067 + MNXM2138  (cytosol_7)
   Genes: HLX49_RS00270

12117. MNXR190448_c7_r
   MNXM1103104 + MNXM9 → H2O + MNXM1102189  (cytosol_7)
   Genes: HLX49_RS12730

12118. MNXR190448_c7
   H2O + MNXM1102189 → MNXM1103104 + MNXM9  (cytosol_7)
   Genes: HLX49_RS12730

12119. MNXR188986_c7
   MNXM3 + MNXM1103104 → MNXM1 + MNXM40333 + MNXM1104823  (cytosol_7)
   Genes: HLX49_RS06440

12120. MNXR137626_c7
   15 MNXM1 + 10 MNXM738702 + 5 MNXM731940 + MNXM8756 → 5 H2O + 10 MNXM5 + 5 MNXM13 + 5 MNXM740696 + MNXM8752  (cytosol_7)
   Genes: HLX49_RS07780 or HLX49_RS16155

12121. MNXR192435_c7
   MNXM5 + MNXM1105855 → MNXM1 + MNXM738702 + MNXM1104491  (cytosol_7)
   Genes: HLX49_RS04475

12122. MNXR191105_c7_r
   MNXM1 + MNXM738702 + MNXM1104491 → MNXM5 + MNXM1105856  (cytosol_7)
   Genes: HLX49_RS04475

12123. MNXR191107_c7_r
   MNXM1105856 → MNXM1105858  (cytosol_7)
   Genes: HLX49_RS06910

12124. MNXR192434_c7
   MNXM5 + MNXM1105858 → MNXM1 + MNXM738702 + MNXM1104491  (cytosol_7)
   Genes: HLX49_RS04475

12125. MNXR192435_c7_r
   MNXM1 + MNXM738702 + MNXM1104491 → MNXM5 + MNXM1105855  (cytosol_7)
   Genes: HLX49_RS04475

12126. MNXR145972_c7
   MNXM1105855 → MNXM1107898  (cytosol_7)
   Genes: HLX49_RS06910

12127. MNXR191976_c7_r
   MNXM1107898 → MNXM1105856  (cytosol_7)
   Genes: HLX49_RS06910

12128. MNXR136808_c7_r
   MNXM1105856 → MNXM1106068  (cytosol_7)
   Genes: HLX49_RS00510

12129. MNXR136808_c7
   MNXM1106068 → MNXM1105856  (cytosol_7)
   Genes: HLX49_RS00510

12130. MNXR191977_c7_r
   MNXM1107898 → MNXM1105857  (cytosol_7)
   Genes: HLX49_RS00960

12131. MNXR191977_c7
   MNXM1105857 → MNXM1107898  (cytosol_7)
   Genes: HLX49_RS00960

12132. MNXR191975_c7_r
   MNXM1107898 → MNXM1105858  (cytosol_7)
   Genes: HLX49_RS06910

12133. MNXR99591_c7_r
   MNXM1105858 + MNXM1105810 → H2O + MNXM448  (cytosol_7)
   Genes: HLX49_RS10950

12134. MNXR99591_c7
   H2O + MNXM448 → MNXM1105858 + MNXM1105810  (cytosol_7)
   Genes: HLX49_RS10950

12135. MNXR192018_c7_r
   MNXM1105858 → MNXM1106065  (cytosol_7)
   Genes: HLX49_RS02210 or HLX49_RS12390

12136. MNXR192018_c7
   MNXM1106065 → MNXM1105858  (cytosol_7)
   Genes: HLX49_RS02210 or HLX49_RS12390

12137. MNXR145962_c7_r
   MNXM1105858 → MNXM1106068  (cytosol_7)
   Genes: HLX49_RS00510

12138. MNXR192042_c7
   H2O + MNXM448 → MNXM1105858 + MNXM1137670  (cytosol_7)
   Genes: HLX49_RS03750

12139. MNXR173121_c7
   H2O + MNXM448 → MNXM1105856 + MNXM1105026  (cytosol_7)
   Genes: HLX49_RS00725 or HLX49_RS03750

12140. MNXR107081_c7
   MNXM3 + MNXM1105026 → MNXM1 + MNXM40333 + MNXM1105856  (cytosol_7)
   Genes: HLX49_RS09195 or HLX49_RS16660

12141. MNXR137628_c7
   18 MNXM1 + 12 MNXM738702 + 6 MNXM731940 + MNXM8603 → 6 H2O + 12 MNXM5 + 6 MNXM13 + 6 MNXM740696 + MNXM8708  (cytosol_7)
   Genes: HLX49_RS07780 or HLX49_RS16155

12142. MNXR173194_c7
   MNXM5 + MNXM737068 → MNXM1 + MNXM738702 + MNXM146363  (cytosol_7)
   Genes: HLX49_RS00955 or HLX49_RS10760

12143. MNXR173194_c7_r
   MNXM1 + MNXM738702 + MNXM146363 → MNXM5 + MNXM737068  (cytosol_7)
   Genes: HLX49_RS00955 or HLX49_RS10760

12144. MNXR173195_c7
   MNXM5 + MNXM737068 → MNXM1 + MNXM738702 + MNXM5071  (cytosol_7)
   Genes: HLX49_RS00955 or HLX49_RS10760

12145. MNXR137708_c7
   MNXM1 + cpd90019 → MNXM13 + MNXM11919  (cytosol_7)

12146. MNXR137709_c7
   MNXM11919 → MNXM101100  (cytosol_7)
   Genes: HLX49_RS10745

12147. MNXR137710_c7
   MNXM101100 → MNXM9 + MNXM3288  (cytosol_7)

12148. MNXR137710_c7_r
   MNXM9 + MNXM3288 → MNXM101100  (cytosol_7)

12149. MNXR137709_c7_r
   MNXM101100 → MNXM11919  (cytosol_7)
   Genes: HLX49_RS10745

12150. MNXR113468_c7
   MNXM1 + MNXM3 + MNXM11919 → MNXM40333 + MNXM83  (cytosol_7)

12151. MNXR146894_c7_r
   MNXM40333 + MNXM729018 → MNXM3 + MNXM735704  (cytosol_7)

12152. MNXR96485_c7
   H2O + 2 MNXM3 + MNXM60 + MNXM37 → 2 MNXM1 + MNXM9 + 2 MNXM40333 + MNXM741173 + MNXM138  (cytosol_7)
   Genes: HLX49_RS00630 or HLX49_RS00635 or (HLX49_RS00630 and HLX49_RS00635) or (HLX49_RS16835 and HLX49_RS16840)

12153. MNXR191214_c7
   MNXM1 + 3 MNXM738702 + 4 MNXM735438 + 2 MNXM739527 → 4 H2O + 3 MNXM5 + 2 MNXM732471 + 2 MNXM1107903  (cytosol_7)
   Genes: HLX49_RS01020

12154. MNXR173234_c7
   MNXM5 + MNXM740330 → MNXM1 + MNXM738702 + MNXM730690  (cytosol_7)
   Genes: HLX49_RS00955 or HLX49_RS10760

12155. MNXR112360_c7
   3 MNXM1 + MNXM2588 → MNXM5657  (cytosol_7)
   Genes: HLX49_RS09310

12156. MNXR112360_c7_r
   MNXM5657 → 3 MNXM1 + MNXM2588  (cytosol_7)
   Genes: HLX49_RS09310

12157. MNXR112240_c7
   3 MNXM1 + MNXM1103601 → MNXM1103883  (cytosol_7)
   Genes: HLX49_RS10380

12158. MNXR112240_c7_r
   MNXM1103883 → 3 MNXM1 + MNXM1103601  (cytosol_7)
   Genes: HLX49_RS10380

12159. MNXR173151_c7
   MNXM1 + MNXM738702 + MNXM112 → MNXM5 + MNXM1233  (cytosol_7)
   Genes: HLX49_RS00955 or HLX49_RS10760

12160. MNXR173151_c7_r
   MNXM5 + MNXM1233 → MNXM1 + MNXM738702 + MNXM112  (cytosol_7)
   Genes: HLX49_RS00955 or HLX49_RS10760

12161. MNXR153745_c7
   MNXM112 → MNXM1108175  (cytosol_7)
   Genes: HLX49_RS12640

12162. MNXR157513_c7
   MNXM1108175 → MNXM1092490  (cytosol_7)

12163. MNXR157512_c7
   MNXM3 + MNXM1092490 → MNXM1 + MNXM40333 + MNXM1106067  (cytosol_7)
   Genes: HLX49_RS12630

12164. MNXR191940_c7
   MNXM1 + MNXM738702 + MNXM1108175 → MNXM5 + MNXM1233  (cytosol_7)
   Genes: HLX49_RS00955 or HLX49_RS10760

12165. MNXR191940_c7_r
   MNXM5 + MNXM1233 → MNXM1 + MNXM738702 + MNXM1108175  (cytosol_7)
   Genes: HLX49_RS00955 or HLX49_RS10760

12166. MNXR192436_c7
   MNXM3 + MNXM1108175 → MNXM1 + MNXM40333 + MNXM1106067  (cytosol_7)
   Genes: HLX49_RS12630

12167. MNXR173257_c7
   2 H2O + MNXM1 + MNXM6272 → MNXM729302 + MNXM331  (cytosol_7)
   Genes: HLX49_RS08170

12168. MNXR146662_c7
   MNXM3 + MNXM331 + MNXM732162 → MNXM1 + MNXM9 + MNXM40333 + MNXM741611  (cytosol_7)
   Genes: HLX49_RS03995

12169. MNXR173339_c7
   2 H2O + MNXM1 + MNXM5613 → MNXM1105731 + MNXM729302  (cytosol_7)
   Genes: HLX49_RS08170

12170. MNXR190644_c7
   MNXM3 + 2 MNXM1105731 → MNXM1 + MNXM9 + MNXM40333 + MNXM1104679  (cytosol_7)
   Genes: HLX49_RS14235

12171. MNXR151761_c7
   MNXM3 + MNXM1104679 + MNXM739165 → MNXM1 + MNXM9 + MNXM40333 + MNXM740296  (cytosol_7)
   Genes: HLX49_RS03985

12172. MNXR116529_c7
   MNXM1 + MNXM1104266 + MNXM733230 → MNXM26 + MNXM3159  (cytosol_7)
   Genes: HLX49_RS09310

12173. MNXR108580_c7_r
   MNXM26 + MNXM3159 → MNXM1 + MNXM1104266 + MNXM1101251  (cytosol_7)
   Genes: HLX49_RS09310

12174. MNXR188856_c7
   MNXM1104266 + MNXM124 → MNXM1 + MNXM727276 + MNXM501  (cytosol_7)
   Genes: HLX49_RS08310

12175. MNXR173359_c7
   MNXM1 + MNXM1104266 + MNXM733231 → MNXM26 + MNXM3159  (cytosol_7)
   Genes: HLX49_RS09310

12176. MNXR134492_c7_r
   MNXM1 + MNXM26 + MNXM731932 → MNXM732923 + MNXM731457  (cytosol_7)
   Genes: HLX49_RS09375

12177. MNXR134492_c7
   MNXM732923 + MNXM731457 → MNXM1 + MNXM26 + MNXM731932  (cytosol_7)
   Genes: HLX49_RS09375

12178. MNXR112192_c7
   MNXM1 + MNXM1107418 + MNXM490899 → MNXM2032  (cytosol_7)
   Genes: HLX49_RS06120

12179. MNXR112193_c7
   H2O + MNXM735438 + MNXM2032 → 2 MNXM1 + MNXM726339 + MNXM490899  (cytosol_7)
   Genes: HLX49_RS06120

12180. MNXR112800_c7
   2 MNXM1 + 2 MNXM738702 + MNXM19347 → 2 H2O + 2 MNXM5 + MNXM1093360  (cytosol_7)
   Genes: HLX49_RS16415

12181. MNXR173235_c7
   MNXM5 + MNXM740330 → MNXM1 + MNXM738702 + MNXM735718  (cytosol_7)
   Genes: HLX49_RS00955 or HLX49_RS10760

12182. MNXR112851_c7
   MNXM1 + MNXM1104890 + MNXM4356 → MNXM1102128 + MNXM19914  (cytosol_7)
   Genes: HLX49_RS10600

12183. MNXR144713_c7_r
   MNXM1102128 + MNXM7535 → MNXM1104702 + MNXM7956  (cytosol_7)
   Genes: HLX49_RS10600

12184. MNXR144716_c7
   MNXM1104702 + MNXM7957 → MNXM1102128 + MNXM7536  (cytosol_7)
   Genes: HLX49_RS10600

12185. MNXR136303_c7_r
   24 MNXM1102128 + MNXM8989 → 24 MNXM1104529 + MNXM5882  (cytosol_7)
   Genes: HLX49_RS12715 and HLX49_RS04415

12186. MNXR146661_c7
   MNXM1104529 + MNXM732171 → MNXM1102128 + MNXM728115  (cytosol_7)
   Genes: HLX49_RS07170